# Metabolic pathways - Mannheimia succiniciproducens (part 3 of 6)
KEGG pathway msu01100
Organism: Mannheimia succiniciproducens (Prokaryotes > Bacteria > other Gammaproteobacteria > Basfia)
Derived from the reference map by orthology, which does not show that the pathway is active here.

## Adenine ribonucleotide biosynthesis, IMP => ADP,ATP (module M00049, complete in this genome)
Step 1: IMP <=> N6-(1,2-Dicarboxyethyl)-AMP. GTP + IMP + L-Aspartate <=> GDP + Orthophosphate + N6-(1,2-Dicarboxyethyl)-AMP (R01135, EC 6.3.4.4). Catalysed by adenylosuccinate synthase: purA (MS1621).
Step 2: N6-(1,2-Dicarboxyethyl)-AMP <=> AMP. N6-(1,2-Dicarboxyethyl)-AMP <=> Fumarate + AMP (R01083, EC 4.3.2.2). Catalysed by adenylosuccinate lyase: purB.
Step 3: AMP <=> ADP. ATP + AMP <=> 2 ADP (R00127, EC 2.7.4.3). Catalysed by adenylate kinase: adk (MS0796).
Step 4: ADP <=> ATP. ATP + NDP <=> ADP + Nucleoside triphosphate (R00331, EC 2.7.4.6). Catalysed by nucleoside-diphosphate kinase: ndk.

## CMP-KDO biosynthesis, ribulose-5P => CMP-KDO (module M00063, complete in this genome)
Step 1: D-Ribulose 5-phosphate <=> D-Arabinose 5-phosphate. D-Arabinose 5-phosphate <=> D-Ribulose 5-phosphate (R01530, EC 5.3.1.13). Catalysed by arabinose-5-phosphate isomerase: gutQ (MS0996).
Step 2: D-Arabinose 5-phosphate <=> 3-Deoxy-D-manno-octulosonate 8-phosphate. 3-Deoxy-D-manno-octulosonate 8-phosphate + Orthophosphate <=> Phosphoenolpyruvate + D-Arabinose 5-phosphate + H2O (R03254, EC 2.5.1.55). Catalysed by 2-dehydro-3-deoxyphosphooctonate aldolase (KDO 8-P synthase): kdsA (MS1189).
Step 3: 3-Deoxy-D-manno-octulosonate 8-phosphate <=> 3-Deoxy-D-manno-octulosonate. 3-Deoxy-D-manno-octulosonate 8-phosphate + H2O <=> 3-Deoxy-D-manno-octulosonate + Orthophosphate (R03350, EC 3.1.3.45). Catalysed by 3-deoxy-D-manno-octulosonate 8-phosphate phosphatase (KDO 8-P phosphatase): MS0995.
Step 4: 3-Deoxy-D-manno-octulosonate <=> CMP-3-deoxy-D-manno-octulosonate. CTP + 3-Deoxy-D-manno-octulosonate <=> Diphosphate + CMP-3-deoxy-D-manno-octulosonate (R03351, EC 2.7.7.38). Catalysed by 3-deoxy-manno-octulosonate cytidylyltransferase (CMP-KDO synthetase): kdsB (MS0935).

## Galactose degradation, Leloir pathway, galactose => alpha-D-glucose-1P (module M00632, complete in this genome)
Step 1: D-Galactose <=> alpha-D-Galactose (R10619, EC 5.1.3.3). Catalysed by aldose 1-epimerase: galM (MS0649).
Step 2: alpha-D-Galactose <=> alpha-D-Galactose 1-phosphate. ATP + alpha-D-Galactose <=> ADP + alpha-D-Galactose 1-phosphate (R01092, EC 2.7.1.6). Catalysed by galactokinase: galK (MS0648).
Step 3: alpha-D-Galactose 1-phosphate + UDP-glucose <=> UDP-alpha-D-galactose + D-Glucose 1-phosphate. UDP-glucose + alpha-D-Galactose 1-phosphate <=> D-Glucose 1-phosphate + UDP-alpha-D-galactose (R00955, EC 2.7.7.12). Catalysed by UDPglucose--hexose-1-phosphate uridylyltransferase: galT (MS0647).
Step 4: UDP-alpha-D-galactose <=> UDP-glucose. UDP-glucose <=> UDP-alpha-D-galactose (R00291, EC 5.1.3.2). Catalysed by UDP-glucose 4-epimerase: galE (MS0798).

## Leucine biosynthesis, 2-oxoisovalerate => 2-oxoisocaproate (module M00432, complete in this genome)
Step 1: 3-Methyl-2-oxobutanoic acid + Acetyl-CoA <=> alpha-Isopropylmalate. alpha-Isopropylmalate + CoA <=> Acetyl-CoA + 3-Methyl-2-oxobutanoic acid + H2O (R01213, EC 2.3.3.13). Catalysed by 2-isopropylmalate synthase: leuA (MS0599).
Step 2: alpha-Isopropylmalate => (2R,3S)-3-Isopropylmalate. alpha-Isopropylmalate <=> 2-Isopropylmaleate + H2O (R03968, EC 4.2.1.33). Catalysed by 3-isopropylmalate/(R)-2-methylmalate dehydratase large subunit: leuC (MS0333), leuC (MS0596); 3-isopropylmalate/(R)-2-methylmalate dehydratase small subunit: leuD (MS0334), leuD (MS0595). Then: (2R,3S)-3-Isopropylmalate <=> 2-Isopropylmaleate + H2O (R04001, EC 4.2.1.33). Catalysed by 3-isopropylmalate/(R)-2-methylmalate dehydratase large subunit: leuC; 3-isopropylmalate/(R)-2-methylmalate dehydratase small subunit: leuD.
Step 3: (2R,3S)-3-Isopropylmalate <=> 4-Methyl-2-oxopentanoate. (2R,3S)-3-Isopropylmalate + NAD+ <=> (2S)-2-Isopropyl-3-oxosuccinate + NADH + H+ (R04426, EC 1.1.1.85). Catalysed by 3-isopropylmalate dehydrogenase: leuB (MS0598). Then: 4-Methyl-2-oxopentanoate + CO2 <=> (2S)-2-Isopropyl-3-oxosuccinate (R01652). Non-enzymatic.

## Fatty acid biosynthesis, initiation (module M00082, complete in this genome)
Step 1: Acetyl-CoA <=> Malonyl-CoA. ATP + Acetyl-CoA + HCO3- <=> ADP + Orthophosphate + Malonyl-CoA (R00742, EC 6.4.1.2). Catalysed by acetyl-CoA carboxylase, biotin carboxylase subunit: accC (MS1788); acetyl-CoA carboxylase carboxyl transferase subunit alpha: accA (MS0768); acetyl-CoA carboxylase carboxyl transferase subunit beta: accD (MS1174); acetyl-CoA carboxylase biotin carboxyl carrier protein: accB (MS1789).
Step 2: Malonyl-CoA <=> Malonyl-[acyl-carrier protein]. Malonyl-CoA + Acyl-carrier protein <=> CoA + Malonyl-[acyl-carrier protein] (R01626, EC 2.3.1.39). Catalysed by [acyl-carrier-protein] S-malonyltransferase: fabD (MS1873).
Step 3: From the substrate of step 1: Acetyl-CoA <=> Acetyl-[acyl-carrier protein]. Reaction R01624. No gene is listed for this step.
Step 4: Acetyl-[acyl-carrier protein] + Malonyl-[acyl-carrier protein] <=> Acetoacetyl-[acp]. Reaction R04355 (fabB), as in step 1 of module M00083.
Alternative to steps 3-4: Acetyl-CoA + Malonyl-[acyl-carrier protein] <=> Acetoacetyl-[acp]. Acetyl-CoA + Malonyl-[acyl-carrier protein] <=> Acetoacetyl-[acp] + CoA + CO2 (R10707, EC 2.3.1.180). Catalysed by 3-oxoacyl-[acyl-carrier-protein] synthase III: fabH (MS1871).

## Glycogen biosynthesis, glucose-1P => glycogen/starch (module M00854, complete in this genome)
Step 1: D-Glucose 1-phosphate <=> UDP-glucose. UTP + D-Glucose 1-phosphate <=> Diphosphate + UDP-glucose (R00289, EC 2.7.7.9). Catalysed by UTP--glucose-1-phosphate uridylyltransferase: galU (MS0345).
Step 2: UDP-glucose <=> Amylose. Reaction R00292. No gene is listed for this step.
Step 3: From the substrate of step 1: D-Glucose 1-phosphate <=> ADP-glucose. ATP + D-Glucose 1-phosphate <=> Diphosphate + ADP-glucose (R00948, EC 2.7.7.27). Catalysed by glucose-1-phosphate adenylyltransferase: glgC (MS1121).
Step 4: ADP-glucose <=> Amylose. ADP-glucose + Amylose <=> ADP + Amylose (R02421, EC 2.4.1.21). Catalysed by starch synthase: glgA (MS1120).
Step 5: Amylose <=> Starch (R02110, EC 2.4.1.18). Catalysed by 1,4-alpha-glucan branching enzyme: glgB (MS1123).

## Lipoic acid biosynthesis, plants and bacteria, octanoyl-ACP => dihydrolipoyl-E2/H (module M00881, complete in this genome)
Step 1: Octanoyl-[acp] <=> [Lipoyl-carrier protein E2]-N6-octanoyl-L-lysine. Octanoyl-[acp] + Lipoyl-carrier protein E2 <=> [Lipoyl-carrier protein E2]-N6-octanoyl-L-lysine + Acyl-carrier protein (R12427, EC 2.3.1.181). Catalysed by lipoyl(octanoyl) transferase: lipB (MS1827).
Step 2: [Lipoyl-carrier protein E2]-N6-octanoyl-L-lysine <=> Enzyme N6-(dihydrolipoyl)lysine. [Lipoyl-carrier protein E2]-N6-octanoyl-L-lysine + [Fe-S] cluster scaffold protein carrying a [4Fe-4S]2+ cluster + 2 S-Adenosyl-L-methionine + 2 Reduced [2Fe-2S] ferredoxin + 8 H+ <=> Enzyme N6-(dihydrolipoyl)lysine + [Fe-S] cluster scaffold protein + 2 Hydrogen sulfide + 4 Fe2+ + 2 L-Methionine + 2 5'-Deoxyadenosine + 2 Oxidized [2Fe-2S] ferredoxin (R12423, EC 2.8.1.8). Catalysed by lipoyl synthase: lipA (MS1826).
Step 3: From the substrate of step 1: Octanoyl-[acp] <=> [Glycine cleavage system H]-N6-octanoyl-L-lysine. Octanoyl-[acp] + Glycine cleavage system H <=> [Glycine cleavage system H]-N6-octanoyl-L-lysine + Acyl-carrier protein (R12428, EC 2.3.1.181). Catalysed by lipoyl(octanoyl) transferase: lipB.
Step 4: [Glycine cleavage system H]-N6-octanoyl-L-lysine <=> Dihydrolipoylprotein. [Glycine cleavage system H]-N6-octanoyl-L-lysine + [Fe-S] cluster scaffold protein carrying a [4Fe-4S]2+ cluster + 2 S-Adenosyl-L-methionine + 2 Reduced [2Fe-2S] ferredoxin + 8 H+ <=> Dihydrolipoylprotein + [Fe-S] cluster scaffold protein + 2 Hydrogen sulfide + 4 Fe2+ + 2 L-Methionine + 2 5'-Deoxyadenosine + 2 Oxidized [2Fe-2S] ferredoxin (R12424, EC 2.8.1.8). Catalysed by lipoyl synthase: lipA.

## Serine biosynthesis, glycerate-3P => serine (module M00020, complete in this genome)
Step 1: 3-Phospho-D-glycerate <=> 3-Phosphonooxypyruvate. 3-Phospho-D-glycerate + NAD+ <=> 3-Phosphonooxypyruvate + NADH + H+ (R01513, EC 1.1.1.95). Catalysed by D-3-phosphoglycerate dehydrogenase / 2-oxoglutarate reductase: serA (MS0068), serA (MS1743).
Step 2: 3-Phosphonooxypyruvate <=> O-Phospho-L-serine. O-Phospho-L-serine + 2-Oxoglutarate <=> 3-Phosphonooxypyruvate + L-Glutamate (R04173, EC 2.6.1.52). Catalysed by phosphoserine aminotransferase: serC (MS1573).
Step 3: O-Phospho-L-serine <=> L-Serine. O-Phospho-L-serine + H2O <=> L-Serine + Orthophosphate (R00582, EC 3.1.3.3). Catalysed by phosphoserine phosphatase: serB (MS1758).

## Proline biosynthesis, glutamate => proline (module M00015, complete in this genome)
Step 1: L-Glutamate <=> L-Glutamyl 5-phosphate. ATP + L-Glutamate <=> ADP + L-Glutamyl 5-phosphate (R00239, EC 2.7.2.11). Catalysed by glutamate 5-kinase: proB (MS1862).
Step 2: L-Glutamyl 5-phosphate <=> L-Glutamate 5-semialdehyde. L-Glutamate 5-semialdehyde + Orthophosphate + NADP+ <=> L-Glutamyl 5-phosphate + NADPH + H+ (R03313, EC 1.2.1.41). Catalysed by glutamate-5-semialdehyde dehydrogenase: proA (MS1604).
Step 3: L-Glutamate 5-semialdehyde <=> (S)-1-Pyrroline-5-carboxylate. L-Glutamate 5-semialdehyde <=> (S)-1-Pyrroline-5-carboxylate + H2O (R03314). Non-enzymatic.
Step 4: (S)-1-Pyrroline-5-carboxylate <=> L-Proline. L-Proline + NADP+ <=> (S)-1-Pyrroline-5-carboxylate + NADPH + H+ (R01251, EC 1.5.1.2). Catalysed by pyrroline-5-carboxylate reductase: proC (MS1799).

## Phosphatidylethanolamine (PE) biosynthesis, PA => PS => PE (module M00093, complete in this genome)
Step 1: Phosphatidate <=> CDP-diacylglycerol. CTP + Phosphatidate <=> Diphosphate + CDP-diacylglycerol (R01799, EC 2.7.7.41). Catalysed by phosphatidate cytidylyltransferase: cdsA (MS1926).
Step 2: CDP-diacylglycerol <=> Phosphatidylserine. CDP-diacylglycerol + L-Serine <=> CMP + Phosphatidylserine (R01800, EC 2.7.8.8). Catalysed by CDP-diacylglycerol---serine O-phosphatidyltransferase: cls (MS0250).
Step 3: Phosphatidylserine <=> Phosphatidylethanolamine. Phosphatidylserine <=> Phosphatidylethanolamine + CO2 (R02055, EC 4.1.1.65). Catalysed by phosphatidylserine decarboxylase: psd (MS1864).

## Arginine biosynthesis, ornithine => arginine (module M00844, complete in this genome)
Step 1: Carbamoyl phosphate + L-Ornithine <=> L-Citrulline. Carbamoyl phosphate + L-Ornithine <=> Orthophosphate + L-Citrulline (R01398, EC 2.1.3.3). Catalysed by ornithine carbamoyltransferase: argF (MS1073).
Step 2: L-Citrulline + L-Aspartate <=> N-(L-Arginino)succinate. ATP + L-Citrulline + L-Aspartate <=> AMP + Diphosphate + N-(L-Arginino)succinate (R01954, EC 6.3.4.5). Catalysed by argininosuccinate synthase: argG (MS1479).
Step 3: N-(L-Arginino)succinate <=> L-Arginine + Fumarate. N-(L-Arginino)succinate <=> Fumarate + L-Arginine (R01086, EC 4.3.2.1). Catalysed by argininosuccinate lyase: argH (MS0237).

## Cysteine biosynthesis, serine => cysteine (module M00021, complete in this genome)
Step 1: L-Serine <=> O-Acetyl-L-serine. L-Serine + Acetyl-CoA <=> O-Acetyl-L-serine + CoA (R00586, EC 2.3.1.30). Catalysed by serine O-acetyltransferase: cysE (MS2212).
Step 2: O-Acetyl-L-serine + Hydrogen sulfide <=> L-Cysteine. O-Acetyl-L-serine + Hydrogen sulfide <=> L-Cysteine + Acetate (R00897, EC 2.5.1.47). Catalysed by cysteine synthase: cysK (MS1770).

## Phosphate acetyltransferase-acetate kinase pathway, acetyl-CoA => acetate (module M00579, complete in this genome)
Step 1: Acetyl-CoA <=> Acetyl phosphate. Acetyl-CoA + Orthophosphate <=> CoA + Acetyl phosphate (R00230, EC 2.3.1.8). Catalysed by phosphate acetyltransferase: pta (MS0998).
Step 2: Acetyl phosphate <=> Acetate. ATP + Acetate <=> ADP + Acetyl phosphate (R00315, EC 2.7.2.1). Catalysed by acetate kinase: ackA (MS0999).

## Glycolysis (Embden-Meyerhof pathway), glucose => pyruvate (module M00001, partly present)
Step 1: alpha-D-Glucose <=> alpha-D-Glucose 6-phosphate. Reaction R01786 or R02189 or R09085. No gene is listed for this step.
Step 2: alpha-D-Glucose 6-phosphate <=> D-Fructose 6-phosphate. Reaction R13199 (pgi), as in step 9 of module M00004.
Step 3: D-Fructose 6-phosphate <=> D-Fructose 1,6-bisphosphate. ATP + D-Fructose 6-phosphate <=> ADP + D-Fructose 1,6-bisphosphate (R00756, EC 2.7.1.11). Catalysed by 6-phosphofructokinase 1: pfkA (MS0377).
Step 4: D-Fructose 1,6-bisphosphate <=> Glycerone phosphate + D-Glyceraldehyde 3-phosphate. Reaction R01068 (fba), as in step 7 of module M00003.
Step 5: Glycerone phosphate <=> D-Glyceraldehyde 3-phosphate. Reaction R01015 (tpiA), as in step 6 of module M00003.
Step 6: D-Glyceraldehyde 3-phosphate <=> 3-Phospho-D-glyceroyl phosphate. Reaction R01061 (gapA), as in step 5 of module M00003.
Step 7: 3-Phospho-D-glyceroyl phosphate <=> 3-Phospho-D-glycerate. Reaction R01512 (pgk), as in step 4 of module M00003.
Step 8: 3-Phospho-D-glycerate <=> 2-Phospho-D-glycerate. Reaction R01518 (gpmA), as in step 3 of module M00003.
Step 9: 2-Phospho-D-glycerate <=> Phosphoenolpyruvate. Reaction R00658 (eno), as in step 2 of module M00003.
Step 10: Phosphoenolpyruvate <=> Pyruvate. ATP + Pyruvate <=> ADP + Phosphoenolpyruvate (R00200, EC 2.7.1.40). Catalysed by pyruvate kinase: pykF (MS1197).

## Menaquinone biosynthesis, chorismate (+ polyprenyl-PP) => menaquinol (module M00116, partly present)
Step 1: Chorismate <=> Isochorismate (R01717, EC 5.4.4.2). Catalysed by menaquinone-specific isochorismate synthase: menF (MS1795).
Step 2: Isochorismate <=> 2-Succinyl-5-enolpyruvyl-6-hydroxy-3-cyclohexene-1-carboxylate. Isochorismate + 2-Oxoglutarate <=> 2-Succinyl-5-enolpyruvyl-6-hydroxy-3-cyclohexene-1-carboxylate + CO2 (R08165, EC 2.2.1.9). Catalysed by 2-succinyl-5-enolpyruvyl-6-hydroxy-3-cyclohexene-1-carboxylate synthase: menD (MS1794).
Step 3: 2-Succinyl-5-enolpyruvyl-6-hydroxy-3-cyclohexene-1-carboxylate <=> (1R,6R)-6-Hydroxy-2-succinylcyclohexa-2,4-diene-1-carboxylate. 2-Succinyl-5-enolpyruvyl-6-hydroxy-3-cyclohexene-1-carboxylate <=> (1R,6R)-6-Hydroxy-2-succinylcyclohexa-2,4-diene-1-carboxylate + Pyruvate (R08166, EC 4.2.99.20). Catalysed by 2-succinyl-6-hydroxy-2,4-cyclohexadiene-1-carboxylate synthase: mhpC (MS1793).
Step 4: (1R,6R)-6-Hydroxy-2-succinylcyclohexa-2,4-diene-1-carboxylate <=> 2-Succinylbenzoate. 2-Succinylbenzoate + H2O <=> (1R,6R)-6-Hydroxy-2-succinylcyclohexa-2,4-diene-1-carboxylate (R04031, EC 4.2.1.113). Catalysed by o-succinylbenzoate synthase: dgoA (MS1791).
Step 5: 2-Succinylbenzoate <=> 2-Succinylbenzoyl-CoA. ATP + 2-Succinylbenzoate + CoA <=> AMP + Diphosphate + 2-Succinylbenzoyl-CoA (R04030, EC 6.2.1.26). Catalysed by o-succinylbenzoate---CoA ligase: caiC (MS0864).
Step 6: 2-Succinylbenzoyl-CoA <=> 1,4-Dihydroxy-2-naphthoyl-CoA. 2-Succinylbenzoyl-CoA <=> 1,4-Dihydroxy-2-naphthoyl-CoA + H2O (R07263, EC 4.1.3.36). Catalysed by naphthoate synthase: menB (MS1792).
Step 7: 1,4-Dihydroxy-2-naphthoyl-CoA <=> 1,4-Dihydroxy-2-naphthoate. 1,4-Dihydroxy-2-naphthoyl-CoA + H2O <=> 1,4-Dihydroxy-2-naphthoate + CoA (R07262, EC 3.1.2.28). Catalysed by 1,4-dihydroxy-2-naphthoyl-CoA hydrolase: paaI (MS1345).
Step 8: 1,4-Dihydroxy-2-naphthoate + all-trans-Polyprenyl diphosphate <=> Demethylmenaquinol. all-trans-Polyprenyl diphosphate + 1,4-Dihydroxy-2-naphthoate <=> Demethylmenaquinol + Diphosphate + CO2 (R10757, EC 2.5.1.74). Catalysed by 1,4-dihydroxy-2-naphthoate polyprenyltransferase: menA (MS1840).
Step 9: Demethylmenaquinol <=> Menaquinol. Reaction R09736. No gene is listed for this step.

## C5 isoprenoid biosynthesis, non-mevalonate pathway (module M00096, partly present)
Step 1: D-Glyceraldehyde 3-phosphate + Pyruvate <=> 1-Deoxy-D-xylulose 5-phosphate. Pyruvate + D-Glyceraldehyde 3-phosphate <=> 1-Deoxy-D-xylulose 5-phosphate + CO2 (R05636, EC 2.2.1.7). Catalysed by 1-deoxy-D-xylulose-5-phosphate synthase: dxs (MS1059).
Step 2: 1-Deoxy-D-xylulose 5-phosphate <=> 2-C-Methyl-D-erythritol 4-phosphate. 2-C-Methyl-D-erythritol 4-phosphate + NADP+ <=> 1-Deoxy-D-xylulose 5-phosphate + NADPH + H+ (R05688, EC 1.1.1.267). Catalysed by 1-deoxy-D-xylulose-5-phosphate reductoisomerase: dxr (MS1928).
Step 3: 2-C-Methyl-D-erythritol 4-phosphate <=> 4-(Cytidine 5'-diphospho)-2-C-methyl-D-erythritol. 2-C-Methyl-D-erythritol 4-phosphate + CTP <=> 4-(Cytidine 5'-diphospho)-2-C-methyl-D-erythritol + Diphosphate (R05633, EC 2.7.7.60). Catalysed by 2-C-methyl-D-erythritol 4-phosphate cytidylyltransferase: ispD (MS2275).
Step 4: 4-(Cytidine 5'-diphospho)-2-C-methyl-D-erythritol <=> 2-Phospho-4-(cytidine 5'-diphospho)-2-C-methyl-D-erythritol. 4-(Cytidine 5'-diphospho)-2-C-methyl-D-erythritol + ATP <=> 2-Phospho-4-(cytidine 5'-diphospho)-2-C-methyl-D-erythritol + ADP (R05634, EC 2.7.1.148). Catalysed by 4-diphosphocytidyl-2-C-methyl-D-erythritol kinase: ispE (MS1535).
Step 5: 2-Phospho-4-(cytidine 5'-diphospho)-2-C-methyl-D-erythritol <=> 2-C-Methyl-D-erythritol 2,4-cyclodiphosphate. 2-Phospho-4-(cytidine 5'-diphospho)-2-C-methyl-D-erythritol <=> 2-C-Methyl-D-erythritol 2,4-cyclodiphosphate + CMP (R05637, EC 4.6.1.12). Catalysed by 2-C-methyl-D-erythritol 2,4-cyclodiphosphate synthase: ispF (MS2274).
Step 6: 2-C-Methyl-D-erythritol 2,4-cyclodiphosphate <=> 1-Hydroxy-2-methyl-2-butenyl 4-diphosphate. 2-C-Methyl-D-erythritol 2,4-cyclodiphosphate + 2 Reduced ferredoxin <=> 1-Hydroxy-2-methyl-2-butenyl 4-diphosphate + H2O + 2 Oxidized ferredoxin (R08689, EC 1.17.7.1). Catalysed by (E)-4-hydroxy-3-methylbut-2-enyl-diphosphate synthase: gcpE (MS1919). Alternatively: 1-Hydroxy-2-methyl-2-butenyl 4-diphosphate + H2O + Oxidized flavodoxin <=> 2-C-Methyl-D-erythritol 2,4-cyclodiphosphate + Reduced flavodoxin (R10859, EC 1.17.7.3). Catalysed by (E)-4-hydroxy-3-methylbut-2-enyl-diphosphate synthase: gcpE.
Step 7: 1-Hydroxy-2-methyl-2-butenyl 4-diphosphate <=> Isopentenyl diphosphate. 1-Hydroxy-2-methyl-2-butenyl 4-diphosphate + 2 Reduced ferredoxin + 2 H+ <=> Isopentenyl diphosphate + 2 Oxidized ferredoxin + H2O (R05884, EC 1.17.7.4). Catalysed by 4-hydroxy-3-methylbut-2-en-1-yl diphosphate reductase: lytB (MS1749).
Step 8: Isopentenyl diphosphate <=> Dimethylallyl diphosphate. Reaction R01123. No gene is listed for this step.

## Pimeloyl-ACP biosynthesis, BioC-BioH pathway, malonyl-ACP => pimeloyl-ACP (module M00572, partly present)
Step 1: Malonyl-[acyl-carrier protein] <=> Malonyl-[acp] methyl ester. Reaction R09543. No gene is listed for this step.
Step 2: Malonyl-[acp] methyl ester <=> 3-Ketoglutaryl-[acp] methyl ester. Malonyl-[acp] methyl ester + Malonyl-[acyl-carrier protein] <=> 3-Ketoglutaryl-[acp] methyl ester + CO2 + Acyl-carrier protein (R10115, EC 2.3.1.41). Catalysed by 3-oxoacyl-[acyl-carrier-protein] synthase I: fabB.
Step 3: 3-Ketoglutaryl-[acp] methyl ester <=> 3-Hydroxyglutaryl-[acp] methyl ester. 3-Ketoglutaryl-[acp] methyl ester + NADPH + H+ <=> 3-Hydroxyglutaryl-[acp] methyl ester + NADP+ (R10116, EC 1.1.1.100). Catalysed by 3-oxoacyl-[acyl-carrier protein] reductase: fabG.
Step 4: 3-Hydroxyglutaryl-[acp] methyl ester <=> Enoylglutaryl-[acp] methyl ester. 3-Hydroxyglutaryl-[acp] methyl ester <=> Enoylglutaryl-[acp] methyl ester + H2O (R10117, EC 4.2.1.59). Catalysed by 3-hydroxyacyl-[acyl-carrier-protein] dehydratase: fabA.
Step 5: Enoylglutaryl-[acp] methyl ester <=> Glutaryl-[acp] methyl ester. Enoylglutaryl-[acp] methyl ester + NADPH + H+ <=> Glutaryl-[acp] methyl ester + NADP+ (R10118, EC 1.3.1.10). Catalysed by enoyl-[acyl-carrier protein] reductase I: fabI.
Step 6: Glutaryl-[acp] methyl ester <=> 3-Ketopimeloyl-[acp] methyl ester. Glutaryl-[acp] methyl ester + Malonyl-[acyl-carrier protein] <=> 3-Ketopimeloyl-[acp] methyl ester + CO2 + Acyl-carrier protein (R10119, EC 2.3.1.41). Catalysed by 3-oxoacyl-[acyl-carrier-protein] synthase I: fabB.
Step 7: 3-Ketopimeloyl-[acp] methyl ester <=> 3-Hydroxypimeloyl-[acp] methyl ester. 3-Ketopimeloyl-[acp] methyl ester + NADPH + H+ <=> 3-Hydroxypimeloyl-[acp] methyl ester + NADP+ (R10120, EC 1.1.1.100). Catalysed by 3-oxoacyl-[acyl-carrier protein] reductase: fabG.
Step 8: 3-Hydroxypimeloyl-[acp] methyl ester <=> Enoylpimeloyl-[acp] methyl ester. 3-Hydroxypimeloyl-[acp] methyl ester <=> Enoylpimeloyl-[acp] methyl ester + H2O (R10121, EC 4.2.1.59). Catalysed by 3-hydroxyacyl-[acyl-carrier-protein] dehydratase: fabA.
Step 9: Enoylpimeloyl-[acp] methyl ester <=> Pimeloyl-[acyl-carrier protein] methyl ester. Enoylpimeloyl-[acp] methyl ester + NADPH + H+ <=> Pimeloyl-[acyl-carrier protein] methyl ester + NADP+ (R10122, EC 1.3.1.10). Catalysed by enoyl-[acyl-carrier protein] reductase I: fabI.
Step 10: Pimeloyl-[acyl-carrier protein] methyl ester <=> Pimeloyl-[acyl-carrier protein]. Reaction R09725. No gene is listed for this step.

## Formaldehyde assimilation, serine pathway (module M00346, partly present)
Step 1: Glycine <=> L-Serine. 5,10-Methylenetetrahydrofolate + Glycine + H2O <=> Tetrahydrofolate + L-Serine (R00945, EC 2.1.2.1). Catalysed by glycine hydroxymethyltransferase: glyA (MS1295).
Step 2: L-Serine <=> Hydroxypyruvate. Reaction R00588. No gene is listed for this step.
Step 3: Hydroxypyruvate <=> D-Glycerate. D-Glycerate + NAD+ <=> Hydroxypyruvate + NADH + H+ (R01388, EC 1.1.1.29). Catalysed by glycerate dehydrogenase: ldhA (MS1188).
Step 4: D-Glycerate <=> 2-Phospho-D-glycerate. D-Glycerate + ATP <=> 2-Phospho-D-glycerate + ADP (R08572, EC 2.7.1.165). Catalysed by glycerate 2-kinase: MS0693.
Step 5: 2-Phospho-D-glycerate <=> Phosphoenolpyruvate. Reaction R00658 (eno), as in step 2 of module M00003.
Step 6: Phosphoenolpyruvate <=> Oxaloacetate. Orthophosphate + Oxaloacetate <=> H2O + Phosphoenolpyruvate + CO2 (R00345, EC 4.1.1.31). Catalysed by phosphoenolpyruvate carboxylase: ppc (MS1017).
Step 7: Oxaloacetate <=> (S)-Malate. Reaction R00342 (mdh), as in step 10 of module M00009.
Step 8: (S)-Malate <=> L-Malyl-CoA. Reaction R01256. No gene is listed for this step.
Step 9: L-Malyl-CoA <=> Glyoxylate. Reaction R00473. No gene is listed for this step.
Step 10: Glyoxylate <=> Glycine. Reaction R00588. No gene is listed for this step.

## Denitrification, nitrate => nitrogen (module M00529, partly present)
Step 1: Nitrate <=> Nitrite. Nitrite + Acceptor + H2O <=> Nitrate + Reduced acceptor (R00798, EC 1.7.99.-). Catalysed by nitrate reductase (cytochrome): bisC (MS2281); nitrate reductase (cytochrome), electron transfer subunit: napB (MS2278).
Alternative to step 1: Nitrate <=> Nitrite. 2 Ferrocytochrome + Nitrate <=> 2 Ferricytochrome + Nitrite + H2O (R03071, EC 1.9.6.1). Catalysed by nitrate reductase (cytochrome): bisC.
Step 2: Nitrite <=> Nitric oxide. Nitric oxide + H2O + Ferricytochrome c <=> Nitrite + Ferrocytochrome c + H+ (R00783, EC 1.7.2.1). Catalysed by nitrite reductase (NO-forming): sufI (MS0876). Alternatively: Nitric oxide + H2O + Oxidized azurin <=> Nitrite + Reduced azurin + H+ (R00785, EC 1.7.2.1). Catalysed by nitrite reductase (NO-forming): sufI.
Step 3: Nitric oxide <=> Nitrous oxide. 2 Nitric oxide + 2 Ferrocytochrome c + 2 H+ <=> Nitrous oxide + 2 Ferricytochrome c + H2O (R00294, EC 1.7.2.5). Catalysed by nitric oxide reductase subunit B: norB (MS0293), norB (MS0294).
Step 4: Nitrous oxide <=> Nitrogen. Reaction R02804. No gene is listed for this step.

## Ornithine-ammonia cycle (module M00978, partly present)
Step 1: Ammonia <=> L-Glutamine. ATP + L-Glutamate + Ammonia <=> ADP + Orthophosphate + L-Glutamine (R00253, EC 6.3.1.2). Catalysed by glutamine synthetase: glnA (MS0262).
Step 2: L-Glutamine <=> Carbamoyl phosphate. 2 ATP + L-Glutamine + HCO3- + H2O <=> 2 ADP + Orthophosphate + L-Glutamate + Carbamoyl phosphate (R00575, EC 6.3.5.5). Catalysed by carbamoyl-phosphate synthase large subunit: carB (MS1491), carB (MS2236); carbamoyl-phosphate synthase small subunit: carA (MS2237).
Step 3: Carbamoyl phosphate <=> L-Citrulline. Reaction R01398 (argF), as in step 1 of module M00844.
Step 4: L-Citrulline <=> N-(L-Arginino)succinate. Reaction R01954 (argG), as in step 2 of module M00844.
Step 5: N-(L-Arginino)succinate <=> L-Arginine. Reaction R01086 (argH), as in step 3 of module M00844.
Step 6: L-Arginine <=> CO2 + Ammonia. Reaction R13308. No gene is listed for this step.

## De novo pyrimidine biosynthesis, glutamine (+ PRPP) => UMP (module M00051, partly present)
Step 1: L-Glutamine <=> Carbamoyl phosphate. Reaction R00575 (carB, carA), as in step 2 of module M00978.
Step 2: Carbamoyl phosphate <=> N-Carbamoyl-L-aspartate. Reaction R01397. No gene is listed for this step.
Step 3: N-Carbamoyl-L-aspartate <=> (S)-Dihydroorotate. Reaction R01993. No gene is listed for this step.
Step 4: (S)-Dihydroorotate <=> Orotate. (S)-Dihydroorotate + Quinone <=> Orotate + Hydroquinone (R01868, EC 1.3.5.2). Catalysed by dihydroorotate dehydrogenase: pyrD (MS1035).
Step 5: Orotate + 5-Phospho-alpha-D-ribose 1-diphosphate <=> Orotidine 5'-phosphate. Orotidine 5'-phosphate + Diphosphate <=> Orotate + 5-Phospho-alpha-D-ribose 1-diphosphate (R01870, EC 2.4.2.10). Catalysed by orotate phosphoribosyltransferase: pyrE (MS0251).
Step 6: Orotidine 5'-phosphate <=> UMP. Orotidine 5'-phosphate <=> UMP + CO2 (R00965, EC 4.1.1.23). Catalysed by orotidine-5'-phosphate decarboxylase: pyrF (MS1472).

## Glucuronate degradation, glucuronate => pyruvate + glyceraldehyde-3P (module M00061, partly present)
Step 1: D-Glucuronate <=> D-Fructuronate (R01482, EC 5.3.1.12). Catalysed by glucuronate isomerase: uxaC.
Step 2: D-Fructuronate <=> D-Mannonate. Reaction R02454. No gene is listed for this step.
Step 3: D-Mannonate <=> 2-Dehydro-3-deoxy-D-gluconate. D-Mannonate <=> 2-Dehydro-3-deoxy-D-gluconate + H2O (R05606, EC 4.2.1.8). Catalysed by mannonate dehydratase: uxuA (MS0537).
Step 4: 2-Dehydro-3-deoxy-D-gluconate <=> 2-Dehydro-3-deoxy-6-phospho-D-gluconate. Reaction R01541 (rbsK), as in step 4 of module M00631.
Step 5: 2-Dehydro-3-deoxy-6-phospho-D-gluconate <=> Pyruvate + D-Glyceraldehyde 3-phosphate. Reaction R05605 (eda), as in step 5 of module M00631.

## Adenine ribonucleotide degradation, AMP => Urate (module M00958, partly present)
Step 1: AMP <=> IMP. Reaction R00181. No gene is listed for this step.
Step 2: IMP <=> Inosine. IMP + H2O <=> Inosine + Orthophosphate (R01126, EC 3.1.3.5). Catalysed by 5'/3'-nucleotidase: surE (MS2272); 5'-nucleotidase / UDP-sugar diphosphatase: ushA (MS1658).
Step 3: From the substrate of step 1: AMP <=> Adenosine. AMP + H2O <=> Adenosine + Orthophosphate (R00183, EC 3.1.3.5). Catalysed by 5'/3'-nucleotidase: surE; 5'-nucleotidase / UDP-sugar diphosphatase: ushA.
Step 4: Adenosine <=> Inosine. Adenosine + H2O <=> Inosine + Ammonia (R01560, EC 3.5.4.4). Catalysed by purine-nucleoside/S-methyl-5'-thioadenosine phosphorylase / adenosine deaminase: MS1822.
Step 5: Inosine <=> Hypoxanthine. Inosine + Orthophosphate <=> Hypoxanthine + alpha-D-Ribose 1-phosphate (R01863, EC 2.4.2.1). Catalysed by purine-nucleoside phosphorylase: deoD (MS1899); purine-nucleoside/S-methyl-5'-thioadenosine phosphorylase / adenosine deaminase: MS1822.
Step 6: Hypoxanthine <=> Xanthine. Reaction R01768 or R01769. No gene is listed for this step.
Step 7: Xanthine <=> Urate. Reaction R02103 or R02107. No gene is listed for this step.

## UDP-ManNAc3NAcA biosynthesis, UDP-GlcNAc => UDP-ManNAc3NAcA (module M01035, partly present)
Step 1: UDP-N-acetyl-alpha-D-glucosamine <=> UDP-N-acetyl-2-amino-2-deoxy-D-glucuronate. UDP-N-acetyl-alpha-D-glucosamine + 2 NAD+ + H2O <=> UDP-N-acetyl-2-amino-2-deoxy-D-glucuronate + 2 NADH + 2 H+ (R00421, EC 1.1.1.136). Catalysed by UDP-N-acetyl-D-glucosamine/UDP-N-acetyl-D-galactosamine dehydrogenase: wecC (MS1501).
Step 2: UDP-N-acetyl-2-amino-2-deoxy-D-glucuronate <=> UDP-2-acetamido-2-deoxy-alpha-D-ribo-hex-3-uluronate. UDP-N-acetyl-2-amino-2-deoxy-D-glucuronate + NAD+ <=> UDP-2-acetamido-2-deoxy-alpha-D-ribo-hex-3-uluronate + NADH + H+ (R10140, EC 1.1.1.335). Catalysed by UDP-N-acetyl-2-amino-2-deoxyglucuronate dehydrogenase: mviM (MS1500).
Step 3: UDP-2-acetamido-2-deoxy-alpha-D-ribo-hex-3-uluronate <=> UDP-2-acetamido-3-amino-2,3-dideoxy-alpha-D-glucuronate. UDP-2-acetamido-2-deoxy-alpha-D-ribo-hex-3-uluronate + L-Glutamate <=> UDP-2-acetamido-3-amino-2,3-dideoxy-alpha-D-glucuronate + 2-Oxoglutarate (R10141, EC 2.6.1.98). Catalysed by UDP-2-acetamido-2-deoxy-ribo-hexuluronate aminotransferase: wecE (MS1498).
Step 4: UDP-2-acetamido-3-amino-2,3-dideoxy-alpha-D-glucuronate <=> UDP-2,3-diacetamido-2,3-dideoxy-alpha-D-glucuronate. Acetyl-CoA + UDP-2-acetamido-3-amino-2,3-dideoxy-alpha-D-glucuronate <=> CoA + UDP-2,3-diacetamido-2,3-dideoxy-alpha-D-glucuronate (R10100, EC 2.3.1.201). Catalysed by UDP-2-acetamido-3-amino-2,3-dideoxy-glucuronate N-acetyltransferase: wbbJ (MS1499).
Step 5: UDP-2,3-diacetamido-2,3-dideoxy-alpha-D-glucuronate <=> UDP-2,3-diacetamido-2,3-dideoxy-alpha-D-mannuronate. Reaction R09600. No gene is listed for this step.

## Phenylalanine biosynthesis, chorismate => phenylpyruvate => phenylalanine (module M00024, partly present)
Step 1: Chorismate <=> Prephenate (R01715, EC 5.4.99.5). Catalysed by chorismate mutase / prephenate dehydratase: pheA (MS1657); chorismate mutase / prephenate dehydrogenase: tyrA (MS1102).
Step 2: Prephenate <=> Phenylpyruvate. Prephenate <=> Phenylpyruvate + H2O + CO2 (R01373, EC 4.2.1.51, 4.2.1.91). Catalysed by cyclohexadienyl dehydratase: artI (MS0900); chorismate mutase / prephenate dehydratase: pheA.
Step 3: Phenylpyruvate <=> L-Phenylalanine. L-Phenylalanine + 2-Oxoglutarate <=> Phenylpyruvate + L-Glutamate (R00694, EC 2.6.1.1, 2.6.1.9). Catalysed by aspartate aminotransferase: tyrB (MS1031); histidinol-phosphate aminotransferase: hisC.

## Tyrosine biosynthesis, chorismate => HPP => tyrosine (module M00025, partly present)
Step 1: Chorismate <=> Prephenate. Reaction R01715 (pheA, tyrA), as in step 1 of module M00024.
Step 2: Prephenate <=> 3-(4-Hydroxyphenyl)pyruvate. Prephenate + NAD+ <=> 3-(4-Hydroxyphenyl)pyruvate + CO2 + NADH + H+ (R01728, EC 1.3.1.12). Catalysed by chorismate mutase / prephenate dehydrogenase: tyrA.
Step 3: 3-(4-Hydroxyphenyl)pyruvate <=> L-Tyrosine. L-Tyrosine + 2-Oxoglutarate <=> 3-(4-Hydroxyphenyl)pyruvate + L-Glutamate (R00734, EC 2.6.1.1, 2.6.1.9). Catalysed by aspartate aminotransferase: tyrB; histidinol-phosphate aminotransferase: hisC.

## C1-unit interconversion, prokaryotes (module M00140, partly present)
Step 1: Tetrahydrofolate <=> 5,10-Methylenetetrahydrofolate. Reaction R00945 (glyA), as in step 1 of module M00346.
Step 2: 5,10-Methylenetetrahydrofolate <=> 5,10-Methenyltetrahydrofolate. 5,10-Methylenetetrahydrofolate + NADP+ <=> 5,10-Methenyltetrahydrofolate + NADPH (R01220, EC 1.5.1.5). Catalysed by methylenetetrahydrofolate dehydrogenase (NADP+) / methenyltetrahydrofolate cyclohydrolase: folD (MS1852).
Step 3: 5,10-Methenyltetrahydrofolate <=> 10-Formyltetrahydrofolate. 5,10-Methenyltetrahydrofolate + H2O <=> 10-Formyltetrahydrofolate + H+ (R01655, EC 3.5.4.9). Catalysed by methylenetetrahydrofolate dehydrogenase (NADP+) / methenyltetrahydrofolate cyclohydrolase: folD.
Step 4: 10-Formyltetrahydrofolate <=> Tetrahydrofolate. Reaction R00943. No gene is listed for this step.

## Assimilatory sulfate reduction, sulfate => H2S (module M00176, partly present)
Step 1: Sulfate <=> Adenylyl sulfate. ATP + Sulfate <=> Diphosphate + Adenylyl sulfate (R00529, EC 2.7.7.4). Catalysed by sulfate adenylyltransferase subunit 1: cysN (MS1251); sulfate adenylyltransferase subunit 2: cysH (MS1252).
Step 2: Adenylyl sulfate <=> 3'-Phosphoadenylyl sulfate. Reaction R00509. No gene is listed for this step.
Step 3: 3'-Phosphoadenylyl sulfate <=> Sulfite. Thioredoxin + 3'-Phosphoadenylyl sulfate <=> Thioredoxin disulfide + Sulfite + Adenosine 3',5'-bisphosphate (R02021, EC 1.8.4.8). Catalysed by phosphoadenosine phosphosulfate reductase: cysH (MS1253).
Step 4: Sulfite <=> Hydrogen sulfide. Hydrogen sulfide + 3 NADP+ + 3 H2O <=> Sulfite + 3 NADPH + 3 H+ (R00858, EC 1.8.1.2). Catalysed by sulfite reductase (NADPH) flavoprotein alpha-component: cysJ (MS1250); sulfite reductase (NADPH) hemoprotein beta-component: cysI (MS1249).

## Isoleucine biosynthesis, pyruvate => 2-oxobutanoate (module M00535, partly present)
Step 1: Pyruvate <=> (R)-2-Methylmalate. Reaction R07399. No gene is listed for this step.
